One subsystem of Lactobacillus salivarius strain AH43348 (Tjmoutinho/Lactobacillus), a genome-scale metabolic model of Ligilactobacillus salivarius: 6 reactions and 7 genes.
The model file names no subsystems; reactions are grouped by the subsystem or pathway that their identifiers have in BiGG, VMH, KEGG or MetaCyc, so a group may be only a fragment of its pathway.

- ATP + Glucose-1-phosphate <-> PPi + ADPglucose in the cytosol. ATP:alpha-D-glucose-1-phosphate adenylyltransferase (EC 2.7.7.27), encoded by 1624__SBML_DOTDSBML_DOT__peg_._973 and 1624__SBML_DOTDSBML_DOT__peg_._974.
- Phosphate + TRHL <-> D-Glucose + beta-D-Glucose 1-phosphate in the cytosol. alpha,alpha-Trehalose:orthophosphate beta-D-glucosyltransferase (EC 2.4.1.64), encoded by 1624__SBML_DOTDSBML_DOT__peg_._961.
- Phosphate + Maltose <-> D-Glucose + beta-D-Glucose 1-phosphate in the cytosol. Maltose:phosphate 1-beta-D-glucosyltransferase (EC 2.4.1.8), encoded by 1624__SBML_DOTDSBML_DOT__peg_._961.
- H2O + Trehalose 6-phosphate <-> D-Glucose + D-glucose-6-phosphate in the cytosol. alpha,alpha-Trehalose-6-phosphate phosphoglucohydrolase (EC 3.2.1.122, 3.2.1.93), encoded by 1624__SBML_DOTDSBML_DOT__peg_._1341 or 1624__SBML_DOTDSBML_DOT__peg_._1577.
- beta-D-Glucose 1-phosphate <-> beta-D-Glucose 6-phosphate in the cytosol. beta-D-Glucose 1-phosphate 1,6-phosphomutase (EC 5.4.2.6), encoded by 1624__SBML_DOTDSBML_DOT__peg_._960 or 1624__SBML_DOTDSBML_DOT__peg_._960.
- H+ + Glucose-1-phosphate + 1,3-Bisphospho-D-glycerate <-> 3-Phosphoglycerate + alpha-D-glucose-1,6-biphosphate in the cytosol. 3-phospho-D-glyceroyl-phosphate:alpha-D-glucose-1-phosphate 6-phosphotransferase (EC 2.7.1.106), encoded by 1624__SBML_DOTDSBML_DOT__peg_._545.

Genes: 1624__SBML_DOTDSBML_DOT__peg_._973, 1624__SBML_DOTDSBML_DOT__peg_._974, 1624__SBML_DOTDSBML_DOT__peg_._961, 1624__SBML_DOTDSBML_DOT__peg_._545, 1624__SBML_DOTDSBML_DOT__peg_._960, 1624__SBML_DOTDSBML_DOT__peg_._1341, 1624__SBML_DOTDSBML_DOT__peg_._1577

Subsystem: Starch and sucrose metabolism